One subsystem of Path2Models BMID000000141449, a genome-scale metabolic model of Thioalkalivibrio sp. (strain HL-EbGR7): 27 reactions and 54 genes.
The model assigns no subsystems; reactions are grouped by the KEGG pathway of their KEGG reaction, so a group may be only a fragment of its pathway. Arrows are two-way because the pipeline did not curate directions.

reaction | equation | compartment | EC | gene rule | PMID
D-fructose-1,6-bisphosphate D-glyceraldehyde-3-phosphate-lyase (glycerone-phosphate-forming) | D-fructofuranose 1,6-bisphosphate(4-) <=> D-glyceraldehyde 3-phosphate + glycerone phosphate | intracellular | 4.1.2.13 | Tgr7_2889 or MetaCyc_GH5B_2935_MONOMER | -
ATP:D-fructose-6-phosphate 1-phosphotransferase | H(+) + D-fructofuranose 1,6-bisphosphate(4-) + ADP <=> ATP + beta-D-fructofuranose 6-phosphate(2-) | intracellular | 2.7.1.11 | Tgr7_0282 or Tgr7_0355 or Tgr7_0281 or MetaCyc_GH5B_282_MONOMER or MetaCyc_GH5B_355_MONOMER | -
D-Fructose-1,6-bisphosphate 1-phosphohydrolase | H2O + D-fructofuranose 1,6-bisphosphate(4-) <=> beta-D-fructofuranose 6-phosphate(2-) + phosphate | intracellular | 3.1.3.11 | Tgr7_0281 or Tgr7_0282 or Tgr7_0355 or MetaCyc_GH5B_281_MONOMER or MetaCyc_GH5B_98_MONOMER | -
(S)-malate:NAD+ oxidoreductase | H(+) + NADH(2-) + oxaloacetate <=> NAD(+) + (S)-malate | intracellular | 1.1.1.299, 1.1.1.37, 1.1.1.38 | Tgr7_2971 or MetaCyc_GH5B_1049_MONOMER | -
(S)-Malate:CoA ligase (ADP-forming) | CoA + ATP + (S)-malate <=> (S)-malyl-CoA + ADP + phosphate | intracellular | 6.2.1.9 | MetaCyc_GH5B_811_MONOMER | -
(3S)-3-carboxy-3-hydroxypropanoyl-CoA glyoxylate-lyase (acetyl-CoA-forming) | acetyl-CoA(4-) + glyoxylate <=> (S)-malyl-CoA | intracellular | 4.1.3.24 | - | -
3-Phospho-D-glycerate:NAD+ 2-oxidoreductase | H(+) + NADH(2-) + 3-phospho-hydroxypyruvate <=> 3-phospho-D-glycerate + NAD(+) | intracellular | 1.1.1.95 | Tgr7_1472 or Tgr7_1537 or MetaCyc_GH5B_1562_MONOMER | -
2-Phospho-D-glycerate 2,3-phosphomutase | 3-phospho-D-glycerate <=> 2-phospho-D-glycerate | intracellular | 5.4.2.1, 5.4.2.4 | Tgr7_0222 or Tgr7_0639 or MetaCyc_GH5B_641_MONOMER or MetaCyc_GH5B_222_MONOMER | -
2-phospho-D-glycerate hydro-lyase (phosphoenolpyruvate-forming) | H2O + phosphoenolpyruvate <=> 2-phospho-D-glycerate | intracellular | 4.2.1.11 | Tgr7_1184 or MetaCyc_GH5B_1201_MONOMER | -
ATP:(R)-glycerate 2-phosphotransferase | H(+) + 2-phospho-D-glycerate + ADP <=> D-glycerate + ATP | intracellular | 2.7.1.165, 2.7.1.31 | MetaCyc_GH5B_936_MONOMER | -
D-Glycerate:NAD+ 2-oxidoreductase | H(+) + NADH(2-) + 3-hydroxypyruvate <=> D-glycerate + NAD(+) | intracellular | 1.1.1.26, 1.1.1.29, 1.1.1.79, 1.1.1.81 | Tgr7_1201 or Tgr7_0931 or MetaCyc_GH5B_1218_MONOMER | -
methanol:NAD+ oxidoreductase | H(+) + NADH(2-) + formaldehyde <=> methanol + NAD(+) | intracellular | 1.1.1.244 | Tgr7_1107 | -
Methanol:oxygen oxidereductase | hydrogen peroxide + formaldehyde <=> methanol + dioxygen | intracellular | 1.1.3.13 | Tgr7_1107 | -
methanol:ferricytochrome-c oxidoreductase | 2 H(+) + 2 ferrocytochrome c + formaldehyde <=> methanol + 2 ferricytochrome c | intracellular | 1.1.2.7 | Tgr7_1107 | -
3-Phosphoserine:2-oxoglutarate aminotransferase | 2-oxoglutarate + O-phospho-L-serine <=> 3-phospho-hydroxypyruvate + L-glutamate | intracellular | 2.6.1.52 | Tgr7_1536 or MetaCyc_GH5B_1561_MONOMER | -
phosphate:oxaloacetate carboxy-lyase (adding phosphate;phosphoenolpyruvate-forming) | H(+) + oxaloacetate + phosphate <=> CO(2) + H2O + phosphoenolpyruvate | intracellular | 4.1.1.31 | Tgr7_0875 | -
pyruvate:ferredoxin 2-oxidoreductase (CoA-acetylating) | H(+) + CO(2) + reduced ferredoxin + acetyl-CoA(4-) <=> CoA + oxidized ferredoxin + pyruvate | intracellular | 1.2.7.-, 1.2.7.1 | Tgr7_0145 or Tgr7_2256 or Tgr7_2454 or Tgr7_2455 or Tgr7_2456 | -
ATP:pyruvate,water phosphotransferase | H2O + pyruvate + ATP <=> 2 H(+) + AMP + phosphoenolpyruvate + phosphate | intracellular | 2.7.9.2 | Tgr7_2934 or Tgr7_2890 or Tgr7_3178 or MetaCyc_GH5B_2980_MONOMER | -
Coenzyme B:coenzyme M:methanophenazine oxidoreductase | methanophenazine + coenzyme M + Coenzyme B <=> CoM-S-S-CoB(4-) + dihydromethanophenazine | intracellular | 1.8.98.1 | Tgr7_2211 or Tgr7_2212 or Tgr7_2214 or Tgr7_2215 or Tgr7_2216 | -
S-(hydroxymethyl)glutathione synthase | formaldehyde + glutathione <=> S-(hydroxymethyl)glutathione(1-) | intracellular | 4.4.1.22 | - | -
O-phospho-L-serine phosphohydrolase | H2O + O-phospho-L-serine <=> L-serine + phosphate | intracellular | 3.1.3.2, 3.1.3.26, 3.1.3.3, 3.1.3.8 | - | -
L-Serine:glyoxylate aminotransferase | L-serine + glyoxylate <=> glycine + 3-hydroxypyruvate | intracellular | 2.6.1.45 | Tgr7_1551 or Tgr7_0615 or Tgr7_1557 or MetaCyc_GH5B_1576_MONOMER | -
5,10-Methylenetetrahydrofolate:glycine hydroxymethyltransferase | (6R)-5,10-methylenetetrahydrofolate + H2O + glycine <=> L-serine + (6S)-5,6,7,8-tetrahydrofolate | intracellular | 2.1.2.1 | Tgr7_0615 or Tgr7_1557 or Tgr7_2759 or MetaCyc_GH5B_617_MONOMER or MetaCyc_GH5B_1582_MONOMER | -
5,10-methylenetetrahydromethanopterin:glycine hydroxymethyltransferase | H2O + glycine + 5,10-methylenetetrahydromethanopterin(3-) <=> L-serine + 5,6,7,8-tetrahydromethanopterin(3-) | intracellular | 2.1.2.-, 2.1.2.1 | Tgr7_0615 or Tgr7_1557 | -
ATP:acetate phosphotransferase | acetyl phosphate(2-) + ADP <=> acetate + ATP | intracellular | 2.7.2.1, 2.7.2.15 | MetaCyc_GH5B_3343_MONOMER | -
Acetate:CoA ligase (AMP-forming) | diphosphate(3-) + AMP + acetyl-CoA(4-) <=> CoA + acetate + ATP | intracellular | 6.2.1.1 | Tgr7_1019 or MetaCyc_GH5B_1033_MONOMER | -
acetyl-CoA:phosphate acetyltransferase | CoA + acetyl phosphate(2-) <=> acetyl-CoA(4-) + phosphate | intracellular | 2.3.1.8 | MetaCyc_GH5B_1756_MONOMER | -

Subsystem: Methane metabolism